Pathway: Biosynthesis of cofactors - Enterobacter lignolyticus G5 (part 2 of 2)
KEGG pathway kle01240
Organism: Enterobacter lignolyticus G5 (Prokaryotes > Bacteria > Enterobacteria > Pluralibacter)
The steps and any description are KEGG's general ones. This genome's genes are matched to them by orthology.

Pyridoxal phosphate biosynthesis, erythrose-4P => pyridoxal-P (module M00124, complete in this genome):
4) O-Phospho-4-hydroxy-L-threonine => 2-Amino-3-oxo-4-phosphonooxybutyrate. O-Phospho-4-hydroxy-L-threonine + NAD+ <=> 2-Amino-3-oxo-4-phosphonooxybutyrate + NADH + H+ (R05681, EC 1.1.1.262). Catalysed by 4-hydroxythreonine-4-phosphate dehydrogenase: pdxA (AO703_03550).
5) 2-Amino-3-oxo-4-phosphonooxybutyrate => 3-Amino-2-oxopropyl phosphate. 2-Amino-3-oxo-4-phosphonooxybutyrate <=> 3-Amino-2-oxopropyl phosphate + CO2 (R07406, EC 1.1.1.262). Catalysed by 4-hydroxythreonine-4-phosphate dehydrogenase: pdxA.
6) 3-Amino-2-oxopropyl phosphate => Pyridoxine phosphate. 3-Amino-2-oxopropyl phosphate + 1-Deoxy-D-xylulose 5-phosphate <=> Pyridoxine phosphate + Orthophosphate + 2 H2O (R05838, EC 2.6.99.2). Catalysed by pyridoxine 5-phosphate synthase: AO703_15915.
7) Pyridoxine phosphate => Pyridoxal phosphate. Pyridoxine phosphate + Oxygen <=> Hydrogen peroxide + Pyridoxal phosphate (R00278, EC 1.4.3.5). Catalysed by pyridoxamine 5'-phosphate oxidase: AO703_11225.

De novo pyrimidine biosynthesis, glutamine (+ PRPP) => UMP (module M00051, complete in this genome):
1) L-Glutamine => Carbamoyl phosphate. 2 ATP + L-Glutamine + HCO3- + H2O <=> 2 ADP + Orthophosphate + L-Glutamate + Carbamoyl phosphate (R00575, EC 6.3.5.5). Catalysed by carbamoyl-phosphate synthase large subunit: carB (AO703_03485); carbamoyl-phosphate synthase small subunit: AO703_03480.
2) Carbamoyl phosphate => N-Carbamoyl-L-aspartate. Carbamoyl phosphate + L-Aspartate <=> Orthophosphate + N-Carbamoyl-L-aspartate (R01397, EC 2.1.3.2). Catalysed by aspartate carbamoyltransferase catalytic subunit: AO703_02415; aspartate carbamoyltransferase regulatory subunit: AO703_02410.
3) N-Carbamoyl-L-aspartate => (S)-Dihydroorotate. (S)-Dihydroorotate + H2O <=> N-Carbamoyl-L-aspartate (R01993, EC 3.5.2.3). Catalysed by dihydroorotase: AO703_02325, AO703_08545.
4) (S)-Dihydroorotate => Orotate. (S)-Dihydroorotate + Quinone <=> Orotate + Hydroquinone (R01868, EC 1.3.5.2). Catalysed by dihydroorotate dehydrogenase: AO703_07915.
5) Orotate + 5-Phospho-alpha-D-ribose 1-diphosphate => Orotidine 5'-phosphate. Orotidine 5'-phosphate + Diphosphate <=> Orotate + 5-Phospho-alpha-D-ribose 1-diphosphate (R01870, EC 2.4.2.10). Catalysed by orotate phosphoribosyltransferase: pyrE (AO703_20910).
6) Orotidine 5'-phosphate => UMP. Orotidine 5'-phosphate <=> UMP + CO2 (R00965, EC 4.1.1.23). Catalysed by orotidine-5'-phosphate decarboxylase: AO703_09710.

Pyrimidine ribonucleotide biosynthesis, UMP => UDP/UTP,CDP/CTP (module M00052, complete in this genome):
1) UMP <=> UDP. ATP + UMP <=> ADP + UDP (R00158, EC 2.7.4.22). Catalysed by uridylate kinase: AO703_04110.
2) UDP <=> UTP. ATP + UDP <=> ADP + UTP (R00156, EC 2.7.4.6). Catalysed by nucleoside-diphosphate kinase: AO703_15670.
3) UTP => CTP. ATP + UTP + Ammonia <=> ADP + Orthophosphate + CTP (R00571, EC 6.3.4.2). Catalysed by CTP synthase: pyrG (AO703_16910). Alternatively: ATP + UTP + L-Glutamine + H2O <=> ADP + Orthophosphate + CTP + L-Glutamate (R00573, EC 6.3.4.2). Catalysed by CTP synthase: pyrG.
4) CTP <=> CDP. ATP + CDP <=> ADP + CTP (R00570, EC 2.7.4.6). Catalysed by nucleoside-diphosphate kinase: AO703_15670.

NAD biosynthesis, aspartate => quinolinate => NAD (module M00115, complete in this genome):
1) L-Aspartate => Iminoaspartate. L-Aspartate + Oxygen <=> Iminoaspartate + Hydrogen peroxide (R00481, EC 1.4.3.16). Catalysed by L-aspartate oxidase: AO703_15965.
2) Iminoaspartate => Quinolinate. Quinolinate + 2 H2O + Orthophosphate <=> Iminoaspartate + Glycerone phosphate (R04292, EC 2.5.1.72). Catalysed by quinolinate synthase: AO703_06940.
3) Quinolinate => Nicotinate D-ribonucleotide. Nicotinate D-ribonucleotide + Diphosphate + CO2 <=> Quinolinate + 5-Phospho-alpha-D-ribose 1-diphosphate (R03348, EC 2.4.2.19). Catalysed by nicotinate-nucleotide pyrophosphorylase (carboxylating): AO703_03810.
4) Nicotinate D-ribonucleotide => Deamino-NAD+. ATP + Nicotinate D-ribonucleotide <=> Diphosphate + Deamino-NAD+ (R03005, EC 2.7.7.18). Catalysed by nicotinate-nucleotide adenylyltransferase: AO703_06480.
5) Deamino-NAD+ => NAD+. ATP + Deamino-NAD+ + Ammonia <=> AMP + Diphosphate + NAD+ (R00189, EC 6.3.1.5). Catalysed by NAD+ synthase: nadE (AO703_09500).

Pantothenate biosynthesis, valine/L-aspartate => pantothenate (module M00119, complete in this genome):
1) L-Valine <=> 3-Methyl-2-oxobutanoic acid. L-Valine + 2-Oxoglutarate <=> 3-Methyl-2-oxobutanoic acid + L-Glutamate (R01214, EC 2.6.1.42). Catalysed by branched-chain amino acid aminotransferase: AO703_00535.
2) 3-Methyl-2-oxobutanoic acid => 2-Dehydropantoate. 5,10-Methylenetetrahydrofolate + 3-Methyl-2-oxobutanoic acid + H2O <=> Tetrahydrofolate + 2-Dehydropantoate (R01226, EC 2.1.2.11). Catalysed by 3-methyl-2-oxobutanoate hydroxymethyltransferase: panB (AO703_03940).
3) 2-Dehydropantoate => (R)-Pantoate. (R)-Pantoate + NADP+ <=> 2-Dehydropantoate + NADPH + H+ (R02472, EC 1.1.1.169). Catalysed by 2-dehydropantoate 2-reductase: AO703_05070.
4) New starting compound: L-Aspartate => beta-Alanine. L-Aspartate <=> beta-Alanine + CO2 (R00489, EC 4.1.1.11). Catalysed by aspartate 1-decarboxylase: AO703_03930.
5) (R)-Pantoate + beta-Alanine => Pantothenate. ATP + (R)-Pantoate + beta-Alanine <=> AMP + Diphosphate + Pantothenate (R02473, EC 6.3.2.1). Catalysed by pantoate--beta-alanine ligase: panC (AO703_03935).

Coenzyme A biosynthesis, pantothenate => CoA (module M00120, complete in this genome):
1) Pantothenate => D-4'-Phosphopantothenate. ATP + Pantothenate <=> ADP + D-4'-Phosphopantothenate (R03018, EC 2.7.1.33). Catalysed by type I pantothenate kinase: AO703_00990.
2) D-4'-Phosphopantothenate => (R)-4'-Phosphopantothenoyl-L-cysteine. CTP + D-4'-Phosphopantothenate + L-Cysteine <=> CMP + Diphosphate + (R)-4'-Phosphopantothenoyl-L-cysteine (R04231, EC 6.3.2.5). Catalysed by phosphopantothenoylcysteine decarboxylase / phosphopantothenate---cysteine ligase: AO703_20895.
3) (R)-4'-Phosphopantothenoyl-L-cysteine => Pantetheine 4'-phosphate. (R)-4'-Phosphopantothenoyl-L-cysteine <=> Pantetheine 4'-phosphate + CO2 (R03269, EC 4.1.1.36). Catalysed by phosphopantothenoylcysteine decarboxylase / phosphopantothenate---cysteine ligase: AO703_20895.
4) Pantetheine 4'-phosphate => Dephospho-CoA. ATP + Pantetheine 4'-phosphate <=> Diphosphate + Dephospho-CoA (R03035, EC 2.7.7.3). Catalysed by pantetheine-phosphate adenylyltransferase: coaD (AO703_20870).
5) Dephospho-CoA => CoA. ATP + Dephospho-CoA <=> ADP + CoA (R00130, EC 2.7.1.24). Catalysed by dephospho-CoA kinase: coaE (AO703_03785).

Biotin biosynthesis, pimeloyl-ACP/CoA => biotin (module M00123, complete in this genome):
1) Pimeloyl-[acyl-carrier protein] => 8-Amino-7-oxononanoate. Pimeloyl-[acyl-carrier protein] + L-Alanine <=> 8-Amino-7-oxononanoate + Acyl-carrier protein + CO2 (R10124, EC 2.3.1.47). Catalysed by 8-amino-7-oxononanoate synthase: AO703_07080.
2) New starting compound: Pimeloyl-CoA => 8-Amino-7-oxononanoate. Pimeloyl-CoA + L-Alanine <=> 8-Amino-7-oxononanoate + CoA + CO2 (R03210, EC 2.3.1.47). Catalysed by 8-amino-7-oxononanoate synthase: AO703_07080.
3) 8-Amino-7-oxononanoate => 7,8-Diaminononanoate. S-Adenosyl-L-methionine + 8-Amino-7-oxononanoate <=> S-Adenosyl-4-methylthio-2-oxobutanoate + 7,8-Diaminononanoate (R03231, EC 2.6.1.62). Catalysed by adenosylmethionine---8-amino-7-oxononanoate aminotransferase: AO703_07070.
4) 7,8-Diaminononanoate => Dethiobiotin. ATP + 7,8-Diaminononanoate + CO2 <=> ADP + Orthophosphate + Dethiobiotin (R03182, EC 6.3.3.3). Catalysed by dethiobiotin synthetase: bioD (AO703_07090), AO703_10560.
5) Dethiobiotin => Biotin. Dethiobiotin + Sulfur donor + 2 S-Adenosyl-L-methionine + 2 e- + 2 H+ <=> Biotin + 2 L-Methionine + 2 5'-Deoxyadenosine (R01078, EC 2.8.1.6). Catalysed by biotin synthase: AO703_07075.

Molybdenum cofactor biosynthesis, GTP => molybdenum cofactor (module M00880, complete in this genome):
1) GTP => (8S)-3',8-Cyclo-7,8-dihydroguanosine 5'-triphosphate. GTP + S-Adenosyl-L-methionine + Reduced acceptor <=> (8S)-3',8-Cyclo-7,8-dihydroguanosine 5'-triphosphate + 5'-Deoxyadenosine + L-Methionine + Acceptor (R09394, EC 4.1.99.22). Catalysed by GTP 3',8-cyclase: moaA (AO703_07120).
2) (8S)-3',8-Cyclo-7,8-dihydroguanosine 5'-triphosphate => Precursor Z. (8S)-3',8-Cyclo-7,8-dihydroguanosine 5'-triphosphate + H2O <=> Precursor Z + Diphosphate (R11372, EC 4.6.1.17). Catalysed by cyclic pyranopterin monophosphate synthase: moaC (AO703_07130).
3) Precursor Z => Molybdopterin. Precursor Z + 2 Thiocarboxy-[sulfur-carrier protein] <=> Molybdopterin + 2 Sulfur-carrier protein (R09395, EC 2.8.1.12). Catalysed by molybdopterin synthase catalytic subunit: moaE (AO703_07140).
4) Molybdopterin => Adenylated molybdopterin. ATP + Molybdopterin <=> Diphosphate + Adenylated molybdopterin (R09726, EC 2.7.7.75). Catalysed by molybdopterin adenylyltransferase: AO703_07125; molybdopterin adenylyltransferase: mogA (AO703_03360).
5) Adenylated molybdopterin => Molybdoenzyme molybdenum cofactor. Adenylated molybdopterin + Molybdate <=> Molybdoenzyme molybdenum cofactor + AMP + H2O (R09735, EC 2.10.1.1). Catalysed by molybdopterin molybdotransferase: AO703_07365.

Adenine ribonucleotide biosynthesis, IMP => ADP,ATP (module M00049, complete in this genome):
1) IMP => N6-(1,2-Dicarboxyethyl)-AMP. GTP + IMP + L-Aspartate <=> GDP + Orthophosphate + N6-(1,2-Dicarboxyethyl)-AMP (R01135, EC 6.3.4.4). Catalysed by adenylosuccinate synthase: AO703_02045.
2) N6-(1,2-Dicarboxyethyl)-AMP => AMP. N6-(1,2-Dicarboxyethyl)-AMP <=> Fumarate + AMP (R01083, EC 4.3.2.2). Catalysed by adenylosuccinate lyase: AO703_08895.
3) AMP => ADP. ATP + AMP <=> 2 ADP (R00127, EC 2.7.4.3). Catalysed by adenylate kinase: adk (AO703_05420).
4) ADP => ATP. ATP + NDP <=> ADP + Nucleoside triphosphate (R00331, EC 2.7.4.6). Catalysed by nucleoside-diphosphate kinase: AO703_15670.

Lipoic acid biosynthesis, plants and bacteria, octanoyl-ACP => dihydrolipoyl-E2/H (module M00881, complete in this genome):
1) Octanoyl-[acp] => [Lipoyl-carrier protein E2]-N6-octanoyl-L-lysine. Octanoyl-[acp] + Lipoyl-carrier protein E2 <=> [Lipoyl-carrier protein E2]-N6-octanoyl-L-lysine + Acyl-carrier protein (R12427, EC 2.3.1.181). Catalysed by lipoyl(octanoyl) transferase: AO703_06440.
2) [Lipoyl-carrier protein E2]-N6-octanoyl-L-lysine => Enzyme N6-(dihydrolipoyl)lysine. [Lipoyl-carrier protein E2]-N6-octanoyl-L-lysine + [Fe-S] cluster scaffold protein carrying a [4Fe-4S]2+ cluster + 2 S-Adenosyl-L-methionine + 2 Reduced [2Fe-2S] ferredoxin + 8 H+ <=> Enzyme N6-(dihydrolipoyl)lysine + [Fe-S] cluster scaffold protein + 2 Hydrogen sulfide + 4 Fe2+ + 2 L-Methionine + 2 5'-Deoxyadenosine + 2 Oxidized [2Fe-2S] ferredoxin (R12423, EC 2.8.1.8). Catalysed by lipoyl synthase: AO703_06430.
3) From the substrate of step 1: Octanoyl-[acp] => [Glycine cleavage system H]-N6-octanoyl-L-lysine. Octanoyl-[acp] + Glycine cleavage system H <=> [Glycine cleavage system H]-N6-octanoyl-L-lysine + Acyl-carrier protein (R12428, EC 2.3.1.181). Catalysed by lipoyl(octanoyl) transferase: AO703_06440.
4) [Glycine cleavage system H]-N6-octanoyl-L-lysine => Dihydrolipoylprotein. [Glycine cleavage system H]-N6-octanoyl-L-lysine + [Fe-S] cluster scaffold protein carrying a [4Fe-4S]2+ cluster + 2 S-Adenosyl-L-methionine + 2 Reduced [2Fe-2S] ferredoxin + 8 H+ <=> Dihydrolipoylprotein + [Fe-S] cluster scaffold protein + 2 Hydrogen sulfide + 4 Fe2+ + 2 L-Methionine + 2 5'-Deoxyadenosine + 2 Oxidized [2Fe-2S] ferredoxin (R12424, EC 2.8.1.8). Catalysed by lipoyl synthase: AO703_06430.

Glutathione biosynthesis, glutamate => glutathione (module M00118, complete in this genome):
1) L-Glutamate => gamma-L-Glutamyl-L-cysteine. ATP + L-Glutamate + L-Cysteine <=> ADP + Orthophosphate + gamma-L-Glutamyl-L-cysteine (R00894, EC 6.3.2.2). Catalysed by glutamate---cysteine ligase: AO703_16445.
2) gamma-L-Glutamyl-L-cysteine => Glutathione. ATP + gamma-L-Glutamyl-L-cysteine + Glycine <=> ADP + Orthophosphate + Glutathione (R00497, EC 6.3.2.3). Catalysed by glutathione synthase: AO703_17490.

Cobalamin biosynthesis, anaerobic, uroporphyrinogen III => sirohydrochlorin => cobyrinate a,c-diamide (module M00924, partly present):
1) Uroporphyrinogen III => Precorrin 2. Reaction R03194 (AO703_16800, cysG, AO703_13265, AO703_00730), as in step 6 of module M00846.
2) Precorrin 2 => Sirohydrochlorin. Reaction R03947 (AO703_16800, cysG), as in step 7 of module M00846.
3) Sirohydrochlorin => Cobalt-sirohydrochlorin. Sirohydrochlorin + Cobalt ion <=> Cobalt-sirohydrochlorin + 2 H+ (R05807, EC 4.99.1.3). Catalysed by sirohydrochlorin cobaltochelatase: AO703_13080.
4) Cobalt-sirohydrochlorin => Cobalt-factor III. Cobalt-sirohydrochlorin + S-Adenosyl-L-methionine <=> Cobalt-factor III + S-Adenosyl-L-homocysteine (R05808, EC 2.1.1.151). Catalysed by precorrin-2/cobalt-factor-2 C20-methyltransferase: AO703_13075.
5) Cobalt-factor III => Cobalt-precorrin 4. S-Adenosyl-L-methionine + Cobalt-factor III + Reduced acceptor <=> S-Adenosyl-L-homocysteine + Cobalt-precorrin 4 + Acceptor (R11580, EC 2.1.1.272). Catalysed by precorrin-3B C17-methyltransferase / cobalt-factor III methyltransferase: cbiH (AO703_13090).
6) Cobalt-precorrin 4 => Cobalt-precorrin 5A. Cobalt-precorrin 4 + S-Adenosyl-L-methionine <=> Cobalt-precorrin 5A + S-Adenosyl-L-homocysteine (R05810, EC 2.1.1.271). Catalysed by precorrin-4/cobalt-precorrin-4 C11-methyltransferase: cbiF (AO703_13100).
7) Cobalt-precorrin 5A => Cobalt-precorrin 5B. Cobalt-precorrin 5A + H2O <=> Cobalt-precorrin 5B + Acetaldehyde (R07772, EC 3.7.1.12). Catalysed by cobalt-precorrin 5A hydrolase: AO703_13095.
8) Cobalt-precorrin 5B => Cobalt-precorrin 6. Cobalt-precorrin 5B + S-Adenosyl-L-methionine <=> Cobalt-precorrin 6 + S-Adenosyl-L-homocysteine (R07773, EC 2.1.1.195). Catalysed by cobalt-precorrin-5B (C1)-methyltransferase: cbiD (AO703_13115).
9) Cobalt-precorrin 6 => Cobalt-dihydro-precorrin 6. Cobalt-precorrin 6 + NADH + H+ <=> Cobalt-dihydro-precorrin 6 + NAD+ (R05812, EC 1.3.1.106). Catalysed by precorrin-6A/cobalt-precorrin-6A reductase: AO703_13085.
10) Cobalt-dihydro-precorrin 6 => Cobalt-precorrin 7. Cobalt-dihydro-precorrin 6 + S-Adenosyl-L-methionine <=> Cobalt-precorrin 7 + S-Adenosyl-L-homocysteine + CO2 (R07774, EC 2.1.1.196). Catalysed by cobalt-precorrin-6B (C15)-methyltransferase: AO703_13105.
11) Cobalt-precorrin 7 => Cobalt-precorrin 8. Cobalt-precorrin 7 + S-Adenosyl-L-methionine <=> Cobalt-precorrin 8 + S-Adenosyl-L-homocysteine (R07775, EC 2.1.1.289). Catalysed by cobalt-precorrin-7 (C5)-methyltransferase: AO703_13110.
12) Cobalt-precorrin 8 <=> Cobyrinate (R05814, EC 5.4.99.60). Catalysed by precorrin-8X/cobalt-precorrin-8 methylmutase: cbiC (AO703_13120).
13) Cobyrinate => Cob(II)yrinate a,c diamide. Cobyrinate + 2 L-Glutamine + 2 ATP + 2 H2O <=> Cob(II)yrinate a,c diamide + 2 L-Glutamate + 2 ADP + 2 Orthophosphate (R05815, EC 6.3.5.11). Catalysed by cobyrinic acid a,c-diamide synthase: AO703_13130.

Cobalamin biosynthesis, aerobic, uroporphyrinogen III => precorrin 2 => cobyrinate a,c-diamide (module M00925, partly present):
1) Uroporphyrinogen III => Precorrin 2. Reaction R03194 (AO703_16800, cysG, AO703_13265, AO703_00730), as in step 6 of module M00846.
2) Precorrin 2 => Precorrin 3A. S-Adenosyl-L-methionine + Precorrin 2 <=> S-Adenosyl-L-homocysteine + Precorrin 3A + H+ (R03948, EC 2.1.1.130). Catalysed by precorrin-2/cobalt-factor-2 C20-methyltransferase: AO703_13075.
3) Precorrin 3A => Precorrin 3B. Reaction R05217. No gene is listed for this step.
4) Precorrin 3B => Precorrin 4. S-Adenosyl-L-methionine + Precorrin 3B <=> S-Adenosyl-L-homocysteine + Precorrin 4 (R05180, EC 2.1.1.131). Catalysed by precorrin-3B C17-methyltransferase / cobalt-factor III methyltransferase: cbiH.
5) Precorrin 4 => Precorrin 5. S-Adenosyl-L-methionine + Precorrin 4 <=> S-Adenosyl-L-homocysteine + Precorrin 5 (R05181, EC 2.1.1.133). Catalysed by precorrin-4/cobalt-precorrin-4 C11-methyltransferase: cbiF.
6) Precorrin 5 => Precorrin 6X. Reaction R05219. No gene is listed for this step.
7) Precorrin 6X => Precorrin 6Y. Precorrin 6Y + NADP+ <=> Precorrin 6X + NADPH + H+ (R05150, EC 1.3.1.54). Catalysed by precorrin-6A/cobalt-precorrin-6A reductase: AO703_13085.
8) Precorrin 6Y => Precorrin 8X. Reaction R05149. No gene is listed for this step.
9) Precorrin 8X <=> Hydrogenobyrinate (R05177, EC 5.4.99.61). Catalysed by precorrin-8X/cobalt-precorrin-8 methylmutase: cbiC.
10) Hydrogenobyrinate => Hydrogenobyrinate a,c diamide. Hydrogenobyrinate + 2 L-Glutamine + 2 ATP + 2 H2O <=> Hydrogenobyrinate a,c diamide + 2 Orthophosphate + 2 L-Glutamate + 2 ADP (R05224, EC 6.3.5.9). Catalysed by cobyrinic acid a,c-diamide synthase: AO703_13130.
11) Hydrogenobyrinate a,c diamide => Cob(II)yrinate a,c diamide. Reaction R05227. No gene is listed for this step.

C1-unit interconversion, prokaryotes (module M00140, partly present):
1) Tetrahydrofolate => 5,10-Methylenetetrahydrofolate. 5,10-Methylenetetrahydrofolate + Glycine + H2O <=> Tetrahydrofolate + L-Serine (R00945, EC 2.1.2.1). Catalysed by glycine hydroxymethyltransferase: AO703_15825.
2) 5,10-Methylenetetrahydrofolate <=> 5,10-Methenyltetrahydrofolate. 5,10-Methylenetetrahydrofolate + NADP+ <=> 5,10-Methenyltetrahydrofolate + NADPH (R01220, EC 1.5.1.5). Catalysed by methylenetetrahydrofolate dehydrogenase (NADP+) / methenyltetrahydrofolate cyclohydrolase: AO703_05580.
3) 5,10-Methenyltetrahydrofolate <=> 10-Formyltetrahydrofolate. 5,10-Methenyltetrahydrofolate + H2O <=> 10-Formyltetrahydrofolate + H+ (R01655, EC 3.5.4.9). Catalysed by methylenetetrahydrofolate dehydrogenase (NADP+) / methenyltetrahydrofolate cyclohydrolase: AO703_05580.
4) 10-Formyltetrahydrofolate => Tetrahydrofolate. Reaction R00943. No gene is listed for this step.

Further reactions:
* Coproporphyrin III => Fe-coproporphyrin III. Fe-coproporphyrin III + 2 H+ <=> Coproporphyrin III + Fe2+ (R11329, EC 4.99.1.9). Catalysed by protoporphyrin/coproporphyrin ferrochelatase: AO703_05425.
* D-Fructose 6-phosphate => D-Mannose 6-phosphate. D-Mannose 6-phosphate <=> D-Fructose 6-phosphate (R00772, EC 5.3.1.8). Catalysed by mannose-6-phosphate isomerase: AO703_11125.
* D-Glucose 1-phosphate => UDP-glucose. UTP + D-Glucose 1-phosphate <=> Diphosphate + UDP-glucose (R00289, EC 2.7.7.9). Catalysed by UTP--glucose-1-phosphate uridylyltransferase: AO703_11835, AO703_13730.
* UDP-glucose => UDP-glucuronate. UDP-glucose + H2O + 2 NAD+ <=> UDP-glucuronate + 2 NADH + 2 H+ (R00286, EC 1.1.1.22). Catalysed by UDPglucose 6-dehydrogenase: AO703_13645.
* L-Gulonate => L-Gulono-1,4-lactone. L-Gulono-1,4-lactone + H2O <=> L-Gulonate (R02933, EC 3.1.1.17). Catalysed by gluconolactonase: AO703_20615.
* 3-Aminopropanal => beta-Alanine. 3-Aminopropanal + NAD+ + H2O <=> beta-Alanine + NADH + H+ (R00904, EC 1.2.1.3). Catalysed by aldehyde dehydrogenase (NAD+): AO703_17800.
* 8-Amino-7-(carboxyamino)nonanoate => Dethiobiotin. 8-Amino-7-(carboxyamino)nonanoate + ATP <=> Dethiobiotin + ADP + Orthophosphate (R12934, EC 6.3.3.3). Catalysed by dethiobiotin synthetase: bioD, AO703_10560.
* Chorismate => 4-Amino-4-deoxychorismate. Chorismate + L-Glutamine <=> 4-Amino-4-deoxychorismate + L-Glutamate (R01716, EC 2.6.1.85). Catalysed by para-aminobenzoate synthetase component II: AO703_19590; para-aminobenzoate synthetase component I: pabB (AO703_12280).
* 4-Amino-4-deoxychorismate => 4-Aminobenzoate. 4-Amino-4-deoxychorismate <=> 4-Aminobenzoate + Pyruvate (R05553, EC 4.1.3.38). Catalysed by 4-amino-4-deoxychorismate lyase: AO703_08735.
* Phylloquinone => Phylloquinol. Phylloquinone + NADH + H+ <=> Phylloquinol + NAD+ (R03816, EC 1.6.5.2). Catalysed by NAD(P)H dehydrogenase (quinone): AO703_02780; NAD(P)H dehydrogenase (quinone): AO703_08345; NAD(P)H dehydrogenase (quinone): AO703_02185.
* Heme => Heme O. Heme + H2O + trans,trans-Farnesyl diphosphate <=> Heme O + Diphosphate (R07411, EC 2.5.1.141). Catalysed by heme o synthase: AO703_05125.
* GTP => 7,8-Dihydroneopterin 3'-triphosphate. GTP + H2O <=> 7,8-Dihydroneopterin 3'-triphosphate + Formate (R00424, EC 3.5.4.16). Catalysed by GTP cyclohydrolase IA: folE.
* 7,8-Dihydroneopterin 3'-triphosphate => 6-Pyruvoyltetrahydropterin. 7,8-Dihydroneopterin 3'-triphosphate <=> 6-Pyruvoyltetrahydropterin + Triphosphate (R04286, EC 4.2.3.12). Catalysed by 6-pyruvoyltetrahydropterin/6-carboxytetrahydropterin synthase: AO703_16825.
* 4-Methyl-5-(2-phosphooxyethyl)thiazole + 4-Amino-5-hydroxymethyl-2-methylpyrimidine diphosphate => Thiamin monophosphate. 4-Amino-5-hydroxymethyl-2-methylpyrimidine diphosphate + 4-Methyl-5-(2-phosphooxyethyl)thiazole <=> Diphosphate + Thiamin monophosphate (R03223, EC 2.5.1.3). Catalysed by thiamine-phosphate pyrophosphorylase: AO703_01105.
* Menaquinone => Menaquinol. Menaquinone + H+ + NADH <=> Menaquinol + NAD+ (R02964, EC 1.6.5.2). Catalysed by NAD(P)H dehydrogenase (quinone): AO703_02780; NAD(P)H dehydrogenase (quinone): AO703_08345; NAD(P)H dehydrogenase (quinone): AO703_02185.
* NAD+ => NADP+. ATP + NAD+ <=> ADP + NADP+ (R00104, EC 2.7.1.23). Catalysed by NAD+ kinase: ppnK (AO703_16260).
* 6-Hydroxymethyl-7,8-dihydropterin diphosphate => N-[(7,8-Dihydropterin-6-yl)methyl]-4-(beta-D-ribofuranosyl)aniline 5'-phosphate. 6-Hydroxymethyl-7,8-dihydropterin diphosphate + 4-(beta-D-Ribofuranosyl)aniline 5'-phosphate <=> N-[(7,8-Dihydropterin-6-yl)methyl]-4-(beta-D-ribofuranosyl)aniline 5'-phosphate + Diphosphate (R10339, EC 2.5.1.105). Catalysed by 7,8-dihydropterin-6-yl-methyl-4-(beta-D-ribofuranosyl)aminobenzene 5'-phosphate synthase: AO703_10925.
* Dihydrofolate <=> Folate. Dihydrofolate + NAD+ <=> Folate + NADH + H+ (R02235, EC 1.5.1.3). Catalysed by dihydrofolate reductase: folA.
* Folate => Tetrahydrofolate. Tetrahydrofolate + 2 NAD+ <=> Folate + 2 NADH + 2 H+ (R00937, EC 1.5.1.3). Catalysed by dihydrofolate reductase: folA.
* Tetrahydrofolate <=> THF-L-glutamate. ATP + Tetrahydrofolate + L-Glutamate <=> ADP + Orthophosphate + THF-L-glutamate (R00942, EC 6.3.2.17). Catalysed by dihydrofolate synthase / folylpolyglutamate synthase: AO703_14825.
* Folate => Tetrahydrofolate. Tetrahydrofolate + 2 NADP+ <=> Folate + 2 NADPH + 2 H+ (R00940, EC 1.5.1.3). Catalysed by dihydrofolate reductase: folA.
* Dihydrofolate <=> Folate. Dihydrofolate + NADP+ <=> Folate + NADPH + H+ (R02236, EC 1.5.1.3). Catalysed by dihydrofolate reductase: folA.
* UDP-glucuronate <=> UDP-D-galacturonate (R01385, EC 5.1.3.6). Catalysed by UDP-glucuronate 4-epimerase: AO703_13640.
* 4-Amino-5-hydroxymethyl-2-methylpyrimidine => 4-Amino-2-methyl-5-(phosphooxymethyl)pyrimidine. ATP + 4-Amino-5-hydroxymethyl-2-methylpyrimidine <=> ADP + 4-Amino-2-methyl-5-(phosphooxymethyl)pyrimidine (R03471, EC 2.7.1.49). Catalysed by hydroxymethylpyrimidine/phosphomethylpyrimidine kinase: AO703_13970.
* 5-(2-Hydroxyethyl)-4-methylthiazole => 4-Methyl-5-(2-phosphooxyethyl)thiazole. ATP + 5-(2-Hydroxyethyl)-4-methylthiazole <=> ADP + 4-Methyl-5-(2-phosphooxyethyl)thiazole (R04448, EC 2.7.1.50). Catalysed by hydroxyethylthiazole kinase: AO703_13975.
* Enzyme N6-(dihydrolipoyl)lysine <=> Enzyme N6-(lipoyl)lysine. Enzyme N6-(dihydrolipoyl)lysine + NAD+ <=> Enzyme N6-(lipoyl)lysine + NADH + H+ (R07618, EC 1.8.1.4). Catalysed by dihydrolipoyl dehydrogenase: AO703_03845.
* Pyridoxal <=> Pyridoxal phosphate. ATP + Pyridoxal <=> ADP + Pyridoxal phosphate (R00174, EC 2.7.1.35). Catalysed by pyridoxine kinase: AO703_11215, pdxK (AO703_15185).
* L-Methionine => S-Adenosyl-L-methionine. Orthophosphate + Diphosphate + S-Adenosyl-L-methionine <=> ATP + L-Methionine + H2O (R00177, EC 2.5.1.6). Catalysed by S-adenosylmethionine synthetase: AO703_17465.
* Nicotinamide => Nicotinate. Nicotinamide + H2O <=> Nicotinate + Ammonia (R01268, EC 3.5.1.19). Catalysed by nicotinamidase/pyrazinamidase: AO703_09155.
* Nicotinate => Nicotinate D-ribonucleotide. Nicotinate D-ribonucleotide + Diphosphate + ADP + Orthophosphate <=> Nicotinate + 5-Phospho-alpha-D-ribose 1-diphosphate + ATP + H2O + H+ (R01724, EC 6.3.4.21). Catalysed by nicotinate phosphoribosyltransferase: AO703_07905.
* Cob(I)alamin => Cobamide coenzyme. ATP + Cob(I)alamin <=> Triphosphate + Cobamide coenzyme (R01492, EC 2.5.1.154, 2.5.1.17). Catalysed by ethanolamine utilization cobalamin adenosyltransferase: AO703_15325; cob(I)alamin adenosyltransferase: AO703_09650, AO703_13315.
* Pyridoxine <=> Pyridoxine phosphate. ATP + Pyridoxine <=> ADP + Pyridoxine phosphate (R01909, EC 2.7.1.35). Catalysed by pyridoxine kinase: AO703_11215, pdxK.
* L-Cysteine => [Enzyme]-S-sulfanylcysteine. [Enzyme]-cysteine + L-Cysteine <=> [Enzyme]-S-sulfanylcysteine + L-Alanine (R07460, EC 2.8.1.7). Catalysed by cysteine desulfurase: AO703_15730.
* Octanoic acid => [Lipoyl-carrier protein E2]-N6-octanoyl-L-lysine. ATP + Octanoic acid + Lipoyl-carrier protein E2 <=> [Lipoyl-carrier protein E2]-N6-octanoyl-L-lysine + AMP + Diphosphate (R12429, EC 6.3.1.20). Catalysed by lipoate---protein ligase: lplA (AO703_03185).
* 7,8-Dihydrobiopterin => Tetrahydrobiopterin. Tetrahydrobiopterin + NADP+ <=> 7,8-Dihydrobiopterin + NADPH + H+ (R11765, EC 1.5.1.3). Catalysed by dihydrofolate reductase: folA.
* THF-polyglutamate <=> THF-polyglutamate. ATP + THF-polyglutamate(n) + L-Glutamate <=> ADP + Orthophosphate + THF-polyglutamate(n+1) (R04241, EC 6.3.2.17). Catalysed by dihydrofolate synthase / folylpolyglutamate synthase: AO703_14825.

Other genes on the map:
* AO703_18685: hypothetical protein [K24843]

Modules complete in this genome:
* Riboflavin biosynthesis, plants and bacteria, GTP => riboflavin/FMN/FAD (M00125)
* Tetrahydrofolate biosynthesis, GTP => THF (M00126)
* Thiamine biosynthesis, prokaryotes, AIR (+ DXP/tyrosine) => TMP/TPP (M00127)
* Adenine ribonucleotide biosynthesis, IMP => ADP,ATP (M00049)
* De novo pyrimidine biosynthesis, glutamine (+ PRPP) => UMP (M00051)
* Pyrimidine ribonucleotide biosynthesis, UMP => UDP/UTP,CDP/CTP (M00052)
* NAD biosynthesis, aspartate => quinolinate => NAD (M00115)
* Menaquinone biosynthesis, chorismate (+ polyprenyl-PP) => menaquinol (M00116)
* Ubiquinone biosynthesis, prokaryotes, chorismate (+ polyprenyl-PP) => ubiquinol (M00117)
* Glutathione biosynthesis, glutamate => glutathione (M00118)
* Pantothenate biosynthesis, valine/L-aspartate => pantothenate (M00119)
* Coenzyme A biosynthesis, pantothenate => CoA (M00120)
* Heme biosynthesis, plants and bacteria, glutamate => heme (M00121)
* Cobalamin biosynthesis, cobyrinate a,c-diamide => cobalamin (M00122)
* Biotin biosynthesis, pimeloyl-ACP/CoA => biotin (M00123)
* Pyridoxal phosphate biosynthesis, erythrose-4P => pyridoxal-P (M00124)
* Pimeloyl-ACP biosynthesis, BioC-BioH pathway, malonyl-ACP => pimeloyl-ACP (M00572)
* Siroheme biosynthesis, glutamyl-tRNA => siroheme (M00846)
* Lipoic acid biosynthesis, plants and bacteria, octanoyl-ACP => dihydrolipoyl-E2/H (M00881)
* Molybdenum cofactor biosynthesis, GTP => molybdenum cofactor (M00880)
* Ubiquinone biosynthesis, O2-independent, prokaryotes, chorismate (+ polyprenyl-PP) => ubiquinol (M00989)
